Vitamin B2 metabolism in Adlercreutzia equolifaciens DSM 19450
Subsystem of AGORA 1.03 Adlercreutzia equolifaciens DSM 19450, a genome-scale metabolic model of Adlercreutzia equolifaciens DSM 19450. It holds 9 reactions and 7 genes.

1. 3,4-Dihydroxy-2-butanone-4-phosphate synthase (DB4PS), EC 4.1.99.12
   D-ribulose 5-phosphate(2-) => 3,4-dihydroxy-2-butanone 4-phosphate + Formate + H+  (cytosol)
   Genes: g.210980.CDS.694 and g.210980.CDS.694

2. riboflavin synthase (RBFSa), EC 2.5.1.78, 2.5.1.9
   4-(1-D-Ribitylamino)-5-aminouracil + 3,4-dihydroxy-2-butanone 4-phosphate => 6,7-Dimethyl-8-(1-D-ribityl)lumazine + 2 H2O + phosphate  (cytosol)
   Genes: g.210980.CDS.356

3. riboflavin synthase (RBFSb), EC 2.5.1.9
   2 6,7-Dimethyl-8-(1-D-ribityl)lumazine => 4-(1-D-Ribitylamino)-5-aminouracil + Riboflavin  (cytosol)
   Genes: g.210980.CDS.571

4. Riboflavin Kinase (RBFK), EC 2.7.1.26
   ATP + Riboflavin => ADP + FMN + H+  (cytosol)
   Genes: g.210980.CDS.39 and g.210980.CDS.39

5. FMN Adenylyltransferase (FMNAT), EC 2.7.7.2
   ATP + FMN + H+ => FAD + Diphosphate  (cytosol)
   Genes: g.210980.CDS.39 and g.210980.CDS.39

6. GTP cyclohydrolase II (GTPCII)
   GTP + 3 H2O => 2,5-Diamino-6-hydroxy-4-(5-phosphoribosylamino)-pyrimidine + Formate + 2 H+ + Diphosphate  (cytosol)
   Genes: g.210980.CDS.694

7. diaminohydroxyphosphoribosylaminopyrimidine deaminase (DHPPDA)
   2,5-Diamino-6-hydroxy-4-(5-phosphoribosylamino)-pyrimidine + H2O + H+ => 5-Amino-6-(5-phosphoribosylamino)uracil + Ammonium  (cytosol)
   Genes: g.210980.CDS.97 and g.210980.CDS.97

8. 5-amino-6-(5-phosphoribosylamino)uracil reductase (APRAUR), EC 1.1.1.193
   5-Amino-6-(5-phosphoribosylamino)uracil + H+ + NADPH => 5-Amino-6-(5-phosphoribitylamino)uracil + NADP+  (cytosol)
   Genes: g.210980.CDS.97

9. GTP diphosphokinase (GTPDPK), EC 2.7.6.5
   ATP + GTP => AMP + Guanosine 3-diphosphate 5-triphosphate + H+  (cytosol)
   Genes: g.210980.CDS.1172 or g.210980.CDS.373